Pathway: Carbon metabolism - Trachypithecus francoisi (Francois's langur)
KEGG pathway tfn01200
Organism: Trachypithecus francoisi (Francois's langur) (Eukaryotes > Animals > Mammals > Primates)
Derived from the reference map by orthology, which does not show that the pathway is active here.
Class: Pathway map

Carbon metabolism is the most basic aspect of life. This map presents an overall view of central carbon metabolism, where the number of carbons is shown for each compound denoted by a circle, excluding a cofactor (CoA, CoM, THF, or THMPT) that is replaced by an asterisk. The map contains carbon utilization pathways of glycolysis (map00010), pentose phosphate pathway (map00030), and citrate cycle (map00020), and six known carbon fixation pathways (map00710 and map00720) as well as some pathways of methane metabolism (map00680). The six carbon fixation pathways are: (1) reductive pentose phosphate cycle (Calvin cycle) in plants and cyanobacteria that perform oxygenic photosynthesis, (2) reductive citrate cycle in photosynthetic green sulfur bacteria and some chemolithoautotrophs, (3) 3-hydroxypropionate bi-cycle in photosynthetic green nonsulfur bacteria, two variants of 4-hydroxybutyrate pathways in Crenarchaeota called (4) hydroxypropionate-hydroxybutyrate cycle and (5) dicarboxylate-hydroxybutyrate cycle, and (6) reductive acetyl-CoA pathway in methanogenic bacteria.

[Pentose phosphate pathway (Pentose phosphate cycle) (module M00004, complete in this genome)]
Step 1: beta-D-Glucose 6-phosphate => D-Glucono-1,5-lactone 6-phosphate. beta-D-Glucose 6-phosphate + NADP+ <=> D-Glucono-1,5-lactone 6-phosphate + NADPH + H+ (R02736, EC 1.1.1.363, 1.1.1.49). Catalysed by glucose-6-phosphate 1-dehydrogenase: 117078376; hexose-6-phosphate dehydrogenase: H6PD (117093357). Alternatively: beta-D-Glucose 6-phosphate + NAD+ <=> D-Glucono-1,5-lactone 6-phosphate + NADH + H+ (R10907, EC 1.1.1.363). Catalysed by glucose-6-phosphate 1-dehydrogenase: 117078376.
Step 2: D-Glucono-1,5-lactone 6-phosphate => 6-Phospho-D-gluconate. D-Glucono-1,5-lactone 6-phosphate + H2O <=> 6-Phospho-D-gluconate (R02035, EC 3.1.1.31). Catalysed by 6-phosphogluconolactonase: PGLS (117076469); hexose-6-phosphate dehydrogenase: H6PD.
Step 3: 6-Phospho-D-gluconate => D-Ribulose 5-phosphate. 6-Phospho-D-gluconate + NADP+ <=> D-Ribulose 5-phosphate + CO2 + NADPH + H+ (R01528, EC 1.1.1.44). Catalysed by 6-phosphogluconate dehydrogenase: PGD (117093337). Alternatively: 6-Phospho-D-gluconate + NAD+ <=> D-Ribulose 5-phosphate + CO2 + NADH + H+ (R10221, EC 1.1.1.343). Catalysed by 6-phosphogluconate dehydrogenase: PGD.
Step 4: D-Ribulose 5-phosphate <=> D-Xylulose 5-phosphate (R01529, EC 5.1.3.1). Catalysed by ribulose-phosphate 3-epimerase: RPE (117094582).
Step 5: From the product of step 3: D-Ribulose 5-phosphate <=> D-Ribose 5-phosphate. D-Ribose 5-phosphate <=> D-Ribulose 5-phosphate (R01056, EC 5.3.1.6). Catalysed by ribose 5-phosphate isomerase A: 117062879, 117062891.
Step 6: D-Ribose 5-phosphate + D-Xylulose 5-phosphate <=> Sedoheptulose 7-phosphate + D-Glyceraldehyde 3-phosphate. Sedoheptulose 7-phosphate + D-Glyceraldehyde 3-phosphate <=> D-Ribose 5-phosphate + D-Xylulose 5-phosphate (R01641, EC 2.2.1.1). Catalysed by transketolase: TKTL1 (117064471), TKT (117083001), TKTL2 (117086078).
Step 7: Sedoheptulose 7-phosphate + D-Glyceraldehyde 3-phosphate <=> D-Erythrose 4-phosphate + D-Fructose 6-phosphate (R08575, EC 2.2.1.2). Catalysed by transaldolase: TALDO1 (117079846).
Step 8: D-Erythrose 4-phosphate + D-Xylulose 5-phosphate <=> D-Fructose 6-phosphate + D-Glyceraldehyde 3-phosphate. D-Fructose 6-phosphate + D-Glyceraldehyde 3-phosphate <=> D-Erythrose 4-phosphate + D-Xylulose 5-phosphate (R01067, EC 2.2.1.1). Catalysed by transketolase: TKTL1, TKT, TKTL2.
Step 9: D-Fructose 6-phosphate <=> alpha-D-Glucose 6-phosphate. alpha-D-Glucose 6-phosphate <=> D-Fructose 6-phosphate (R13199, EC 5.3.1.9). Catalysed by glucose-6-phosphate isomerase: GPI (117092307).
Step 10: alpha-D-Glucose 6-phosphate <=> beta-D-Glucose 6-phosphate (R02739, EC 5.3.1.9). Catalysed by glucose-6-phosphate isomerase: GPI.

[Glycolysis (Embden-Meyerhof pathway), glucose => pyruvate (module M00001, complete in this genome)]
Step 1: alpha-D-Glucose => alpha-D-Glucose 6-phosphate. ATP + alpha-D-Glucose <=> ADP + alpha-D-Glucose 6-phosphate (R01786, EC 2.7.1.1, 2.7.1.2). Catalysed by hexokinase: HK2 (117062074), HK3 (117065352), HKDC1 (117082732), HK1 (117082733), 117099756; glucokinase: GCK (117073299). Alternatively: alpha-D-Glucose + ADP <=> alpha-D-Glucose 6-phosphate + AMP (R09085, EC 2.7.1.147). Catalysed by ADP-dependent glucokinase: ADPGK (117070396).
Step 2: alpha-D-Glucose 6-phosphate <=> D-Fructose 6-phosphate. Reaction R13199 (GPI), as in step 9 of module M00004.
Step 3: D-Fructose 6-phosphate => D-Fructose 1,6-bisphosphate. ATP + D-Fructose 6-phosphate <=> ADP + D-Fructose 1,6-bisphosphate (R00756, EC 2.7.1.11). Catalysed by 6-phosphofructokinase 1: PFKP (117082618), PFKM (117090211), PFKL (117094182).
Step 4: D-Fructose 1,6-bisphosphate <=> Glycerone phosphate + D-Glyceraldehyde 3-phosphate (R01068, EC 4.1.2.13). Catalysed by fructose-bisphosphate aldolase, class I: ALDOC (117066436), ALDOA (117087612), ALDOB (117098904).
Step 5: Glycerone phosphate <=> D-Glyceraldehyde 3-phosphate. D-Glyceraldehyde 3-phosphate <=> Glycerone phosphate (R01015, EC 5.3.1.1). Catalysed by triosephosphate isomerase (TIM): 117080198, 117085888, TPI1 (117090619).
Step 6: D-Glyceraldehyde 3-phosphate <=> 3-Phospho-D-glyceroyl phosphate. D-Glyceraldehyde 3-phosphate + Orthophosphate + NAD+ <=> 3-Phospho-D-glyceroyl phosphate + NADH + H+ (R01061, EC 1.2.1.12). Catalysed by glyceraldehyde 3-phosphate dehydrogenase (phosphorylating): 117062271, 117065216, GAPDH (117090640), 117094935, 117099608.
Step 7: 3-Phospho-D-glyceroyl phosphate <=> 3-Phospho-D-glycerate. ATP + 3-Phospho-D-glycerate <=> ADP + 3-Phospho-D-glyceroyl phosphate (R01512, EC 2.7.2.3). Catalysed by phosphoglycerate kinase: 117074178, PGK1 (117078292), PGK2 (117087339).
Step 8: 3-Phospho-D-glycerate <=> 2-Phospho-D-glycerate. 2-Phospho-D-glycerate <=> 3-Phospho-D-glycerate (R01518, EC 5.4.2.11). Catalysed by 2,3-bisphosphoglycerate-dependent phosphoglycerate mutase: PGAM1 (117069056), PGAM2 (117073291), 117095152.
Step 9: 2-Phospho-D-glycerate <=> Phosphoenolpyruvate. 2-Phospho-D-glycerate <=> Phosphoenolpyruvate + H2O (R00658, EC 4.2.1.11). Catalysed by enolase 1/2/3: ENO3 (117067862), 117073012, ENO2 (117090605), ENO1 (117093366); enolase 4: ENO4 (117066284).
Step 10: Phosphoenolpyruvate => Pyruvate. ATP + Pyruvate <=> ADP + Phosphoenolpyruvate (R00200, EC 2.7.1.40). Catalysed by pyruvate kinase: PKM (117070409); pyruvate kinase isozymes R/L: PKLR (117074608).

[Citrate cycle (TCA cycle, Krebs cycle) (module M00009, complete in this genome)]
Step 1: Acetyl-CoA + Oxaloacetate <=> Citrate. Citrate + CoA <=> Acetyl-CoA + H2O + Oxaloacetate (R00351, EC 2.3.3.1). Catalysed by citrate synthase: CS (117089937).
Step 2: Citrate => Isocitrate. Citrate <=> cis-Aconitate + H2O (R01325, EC 4.2.1.3). Catalysed by aconitate hydratase: ACO2 (117096413), 117098275, ACO1 (117098703). Then: Isocitrate <=> cis-Aconitate + H2O (R01900, EC 4.2.1.3). Catalysed by aconitate hydratase: ACO2, 117098275, ACO1. Alternatively: Citrate <=> Isocitrate (R01324, EC 4.2.1.3). Catalysed by aconitate hydratase: ACO2, 117098275, ACO1.
Step 3: Isocitrate => 2-Oxoglutarate. Isocitrate + NADP+ <=> Oxalosuccinate + NADPH + H+ (R01899, EC 1.1.1.42). Catalysed by isocitrate dehydrogenase: IDH2 (117070221), IDH1 (117094592). Then: Oxalosuccinate <=> 2-Oxoglutarate + CO2 (R00268, EC 1.1.1.42). Catalysed by isocitrate dehydrogenase: IDH2, IDH1. Alternatively: Isocitrate + NADP+ <=> 2-Oxoglutarate + CO2 + NADPH + H+ (R00267, EC 1.1.1.42). Catalysed by isocitrate dehydrogenase: IDH2, IDH1. Alternatively: Isocitrate + NAD+ <=> 2-Oxoglutarate + CO2 + NADH + H+ (R00709, EC 1.1.1.41). Catalysed by isocitrate dehydrogenase (NAD+): IDH3G (117062480), IDH3B (117068555), IDH3A (117098828).
Step 4: 2-Oxoglutarate + Enzyme N6-(lipoyl)lysine => [Dihydrolipoyllysine-residue succinyltransferase] S-succinyldihydrolipoyllysine. 2-Oxoglutarate + Thiamin diphosphate <=> 3-Carboxy-1-hydroxypropyl-ThPP + CO2 (R00621, EC 1.2.4.2). Catalysed by 2-oxoglutarate dehydrogenase E1 component: OGDH (117073308), OGDHL (117082208). Then: 3-Carboxy-1-hydroxypropyl-ThPP + Enzyme N6-(lipoyl)lysine <=> [Dihydrolipoyllysine-residue succinyltransferase] S-succinyldihydrolipoyllysine + Thiamin diphosphate (R03316, EC 1.2.4.2). Catalysed by 2-oxoglutarate dehydrogenase E1 component: OGDH, OGDHL. Alternatively: 2-Oxoglutarate + Enzyme N6-(lipoyl)lysine <=> [Dihydrolipoyllysine-residue succinyltransferase] S-succinyldihydrolipoyllysine + CO2 (R01700, EC 1.2.4.2). Catalysed by 2-oxoglutarate dehydrogenase E1 component: OGDH, OGDHL.
Step 5: [Dihydrolipoyllysine-residue succinyltransferase] S-succinyldihydrolipoyllysine => Succinyl-CoA + Enzyme N6-(dihydrolipoyl)lysine. Succinyl-CoA + Enzyme N6-(dihydrolipoyl)lysine <=> CoA + [Dihydrolipoyllysine-residue succinyltransferase] S-succinyldihydrolipoyllysine (R02570, EC 2.3.1.61). Catalysed by 2-oxoglutarate dehydrogenase E2 component (dihydrolipoamide succinyltransferase): DLST (117069327).
Step 6: Enzyme N6-(dihydrolipoyl)lysine => Enzyme N6-(lipoyl)lysine. Enzyme N6-(dihydrolipoyl)lysine + NAD+ <=> Enzyme N6-(lipoyl)lysine + NADH + H+ (R07618, EC 1.8.1.4). Catalysed by dihydrolipoyl dehydrogenase: DLD (117073372).
Step 7: Succinyl-CoA <=> Succinate. GTP + Succinate + CoA <=> GDP + Orthophosphate + Succinyl-CoA (R00432, EC 6.2.1.4). Catalysed by succinyl-CoA synthetase alpha subunit: SUCLG1 (117062111); succinyl-CoA synthetase beta subunit: SUCLA2 (117063269), SUCLG2 (117083108), 117089612, 117089613. Alternatively: ITP + Succinate + CoA <=> IDP + Orthophosphate + Succinyl-CoA (R00727, EC 6.2.1.4). Catalysed by succinyl-CoA synthetase alpha subunit: SUCLG1; succinyl-CoA synthetase beta subunit: SUCLA2, SUCLG2, 117089612, 117089613.
Step 8: Succinate <=> Fumarate. Quinone + Succinate <=> Hydroquinone + Fumarate (R02164, EC 1.3.5.1). Catalysed by succinate dehydrogenase (ubiquinone) flavoprotein subunit: 117064660, SDHA (117064675), 117064676; succinate dehydrogenase (ubiquinone) iron-sulfur subunit: 117062944, SDHB (117093237); succinate dehydrogenase (ubiquinone) cytochrome b560 subunit: SDHC (117074342), 117074969, 117092766; succinate dehydrogenase (ubiquinone) membrane anchor subunit: SDHD (117073294).
Step 9: Fumarate <=> (S)-Malate. (S)-Malate <=> Fumarate + H2O (R01082, EC 4.2.1.2). Catalysed by fumarate hydratase, class II: 117062307, 117070004, FH (117074590).
Step 10: (S)-Malate <=> Oxaloacetate. (S)-Malate + NAD+ <=> Oxaloacetate + NADH + H+ (R00342, EC 1.1.1.37). Catalysed by malate dehydrogenase: MDH1 (117099720); malate dehydrogenase: 117069587, MDH2 (117072477), 117074680.

[Glycine cleavage system (module M00621, complete in this genome)]
Step 1: Glycine + Lipoylprotein <=> [Protein]-S8-aminomethyldihydrolipoyllysine + CO2 (R03425, EC 1.4.4.2). Catalysed by glycine cleavage system P protein (glycine dehydrogenase): GLDC (117098565).
Step 2: [Protein]-S8-aminomethyldihydrolipoyllysine + Tetrahydrofolate <=> Dihydrolipoylprotein + 5,10-Methylenetetrahydrofolate + Ammonia (R04125, EC 2.1.2.10). Catalysed by glycine cleavage system T protein (aminomethyltransferase): AMT (117081419).
Step 3: Dihydrolipoylprotein => Lipoylprotein. Dihydrolipoylprotein + NAD+ <=> Lipoylprotein + NADH + H+ (R03815, EC 1.8.1.4). Catalysed by dihydrolipoyl dehydrogenase: DLD.
Step 4: From the substrate of step 2: Glycine + Tetrahydrofolate => Ammonia + 5,10-Methylenetetrahydrofolate. Glycine + Tetrahydrofolate + NAD+ <=> 5,10-Methylenetetrahydrofolate + Ammonia + CO2 + NADH + H+ (R01221, EC 1.4.1.27). Catalysed by glycine cleavage system P protein (glycine dehydrogenase): GLDC; dihydrolipoyl dehydrogenase: DLD; glycine cleavage system T protein (aminomethyltransferase): AMT; glycine cleavage system H protein: 117066910, 117076210, 117082865, 117083360, GCSH (117088105), 117088193, 117094766.

[Serine biosynthesis, glycerate-3P => serine (module M00020, complete in this genome)]
Step 1: 3-Phospho-D-glycerate => 3-Phosphonooxypyruvate. 3-Phospho-D-glycerate + NAD+ <=> 3-Phosphonooxypyruvate + NADH + H+ (R01513, EC 1.1.1.95). Catalysed by D-3-phosphoglycerate dehydrogenase / 2-oxoglutarate reductase: PHGDH (117076530).
Step 2: 3-Phosphonooxypyruvate => O-Phospho-L-serine. O-Phospho-L-serine + 2-Oxoglutarate <=> 3-Phosphonooxypyruvate + L-Glutamate (R04173, EC 2.6.1.52). Catalysed by phosphoserine aminotransferase: PSAT1 (117098434).
Step 3: O-Phospho-L-serine => L-Serine. O-Phospho-L-serine + H2O <=> L-Serine + Orthophosphate (R00582, EC 3.1.3.3). Catalysed by phosphoserine phosphatase: PSPH (117073525), 117083594.

[Propanoyl-CoA metabolism, propanoyl-CoA => succinyl-CoA (module M00741, complete in this genome)]
Step 1: Propanoyl-CoA => (S)-Methylmalonyl-CoA. ATP + Propanoyl-CoA + HCO3- <=> ADP + Orthophosphate + (S)-Methylmalonyl-CoA (R01859, EC 6.4.1.3). Catalysed by propionyl-CoA carboxylase alpha subunit: PCCA (117063547); propionyl-CoA carboxylase beta subunit: PCCB (117084148).
Step 2: (S)-Methylmalonyl-CoA => (R)-Methylmalonyl-CoA. (R)-Methylmalonyl-CoA <=> (S)-Methylmalonyl-CoA (R02765, EC 5.1.99.1). Catalysed by methylmalonyl-CoA/ethylmalonyl-CoA epimerase: MCEE (117061995).
Step 3: (R)-Methylmalonyl-CoA <=> Succinyl-CoA (R00833, EC 5.4.99.2). Catalysed by methylmalonyl-CoA mutase: MMUT (117087331).

[Reductive pentose phosphate cycle (Calvin cycle) (module M00165, partly present)]
Step 1: CO2 + D-Ribulose 1,5-bisphosphate => 3-Phospho-D-glycerate. Reaction R00024. No gene is listed for this step.
Step 2: 3-Phospho-D-glycerate <=> 3-Phospho-D-glyceroyl phosphate. Reaction R01512 (117074178, PGK1, PGK2), as in step 7 of module M00001.
Step 3: 3-Phospho-D-glyceroyl phosphate <=> D-Glyceraldehyde 3-phosphate. Reaction R01061 (117062271, 117065216, GAPDH, 117094935, 117099608), as in step 6 of module M00001.
Step 4: D-Glyceraldehyde 3-phosphate <=> Glycerone phosphate. Reaction R01015 (117080198, 117085888, TPI1), as in step 5 of module M00001.
Step 5: D-Glyceraldehyde 3-phosphate + Glycerone phosphate <=> D-Fructose 1,6-bisphosphate. Reaction R01068 (ALDOC, ALDOA, ALDOB), as in step 4 of module M00001.
Step 6: D-Fructose 1,6-bisphosphate => D-Fructose 6-phosphate. D-Fructose 1,6-bisphosphate + H2O <=> D-Fructose 6-phosphate + Orthophosphate (R00762, EC 3.1.3.11). Catalysed by fructose-1,6-bisphosphatase I: FBP1 (117062703), FBP2 (117062718).
Step 7: D-Fructose 6-phosphate + D-Glyceraldehyde 3-phosphate <=> D-Erythrose 4-phosphate + D-Xylulose 5-phosphate. Reaction R01067 (TKTL1, TKT, TKTL2), as in step 8 of module M00004.
Step 8: D-Erythrose 4-phosphate + Glycerone phosphate => Sedoheptulose 1,7-bisphosphate. Sedoheptulose 1,7-bisphosphate <=> Glycerone phosphate + D-Erythrose 4-phosphate (R01829, EC 4.1.2.13). Catalysed by fructose-bisphosphate aldolase, class I: ALDOC, ALDOA, ALDOB.
Step 9: From the product of step 7: D-Erythrose 4-phosphate + D-Fructose 6-phosphate <=> Sedoheptulose 7-phosphate + D-Glyceraldehyde 3-phosphate. Reaction R08575 (TALDO1), as in step 7 of module M00004.
Step 10: From the product of step 8: Sedoheptulose 1,7-bisphosphate => Sedoheptulose 7-phosphate. Reaction R01845. No gene is listed for this step.
Step 11: Sedoheptulose 7-phosphate + D-Glyceraldehyde 3-phosphate <=> D-Ribose 5-phosphate + D-Xylulose 5-phosphate. Reaction R01641 (TKTL1, TKT, TKTL2), as in step 6 of module M00004.
Step 12: D-Ribose 5-phosphate <=> D-Ribulose 5-phosphate. Reaction R01056 (117062879, 117062891), as in step 5 of module M00004.
Step 13: From the product of step 11: D-Xylulose 5-phosphate <=> D-Ribulose 5-phosphate. Reaction R01529 (RPE), as in step 4 of module M00004.
Step 14: D-Ribulose 5-phosphate => D-Ribulose 1,5-bisphosphate. Reaction R01523. No gene is listed for this step.

[Photorespiration (module M00532, partly present)]
Step 1: D-Ribulose 1,5-bisphosphate => 2-Phosphoglycolate + 3-Phospho-D-glycerate. Reaction R03140. No gene is listed for this step.
Step 2: 2-Phosphoglycolate => Glycolate. 2-Phosphoglycolate + H2O <=> Glycolate + Orthophosphate (R01334, EC 3.1.3.18). Catalysed by phosphoglycolate phosphatase: PGP (117097802).
Step 3: Glycolate + Oxygen <=> Glyoxylate + Hydrogen peroxide (R00475, EC 1.1.3.15). Catalysed by (S)-2-hydroxy-acid oxidase: HAO1 (117068477), HAO2 (117075362).
Step 4: Hydrogen peroxide => Oxygen. 2 Hydrogen peroxide <=> Oxygen + 2 H2O (R00009, EC 1.11.1.6). Catalysed by catalase: CAT (117081787).
Step 5: From the product of step 3: Glyoxylate + L-Glutamate => 2-Oxoglutarate + Glycine. Glycine + 2-Oxoglutarate <=> Glyoxylate + L-Glutamate (R00372, EC 2.6.1.44). Catalysed by alanine-glyoxylate transaminase / (R)-3-amino-2-methylpropionate-pyruvate transaminase: AGXT2 (117065012); alanine-glyoxylate transaminase / serine-glyoxylate transaminase / serine-pyruvate transaminase: AGXT (117094283).
- Alternative to step 5: Glyoxylate => Glycine. L-Alanine + Glyoxylate <=> Pyruvate + Glycine (R00369, EC 2.6.1.44). Catalysed by alanine-glyoxylate transaminase / (R)-3-amino-2-methylpropionate-pyruvate transaminase: AGXT2; alanine-glyoxylate transaminase / serine-glyoxylate transaminase / serine-pyruvate transaminase: AGXT.
Step 6: Glycine => L-Serine. 5,10-Methylenetetrahydrofolate + Glycine + H2O <=> Tetrahydrofolate + L-Serine (R00945, EC 2.1.2.1). Catalysed by glycine hydroxymethyltransferase: SHMT1 (117074650), SHMT2 (117089893).
Step 7: L-Serine + Glyoxylate <=> Hydroxypyruvate + Glycine (R00588, EC 2.6.1.45). Catalysed by alanine-glyoxylate transaminase / serine-glyoxylate transaminase / serine-pyruvate transaminase: AGXT.
Step 8: Hydroxypyruvate => D-Glycerate. Reaction R01388 or R01392. No gene is listed for this step.
Step 9: D-Glycerate => 3-Phospho-D-glycerate. Reaction R01514. No gene is listed for this step.
Step 10: From the product of step 7: Glycine => Ammonia. Reaction R01221 (GLDC, DLD, AMT, 117066910, 117076210, 117082865, 117083360, GCSH, 117088193, 117094766), as in step 4 of module M00621.

[Malonate semialdehyde pathway, propanoyl-CoA => acetyl-CoA (module M00013, partly present)]
Step 1: Propanoyl-CoA => Propenoyl-CoA. Electron-transferring flavoprotein + Propanoyl-CoA <=> Reduced electron-transferring flavoprotein + Propenoyl-CoA (R04432, EC 1.3.8.1). Catalysed by butyryl-CoA dehydrogenase: ACADS (117089283). Alternatively: Propanoyl-CoA + Oxygen <=> Propenoyl-CoA + Hydrogen peroxide (R12356, EC 1.3.3.6). Catalysed by acyl-CoA oxidase: ACOX1 (117066703), ACOX3 (117085083).
Step 2: Propenoyl-CoA => 3-Hydroxypropionyl-CoA. 3-Hydroxypropionyl-CoA <=> Propenoyl-CoA + H2O (R03045, EC 4.2.1.17). Catalysed by enoyl-CoA hydratase: ECHS1 (117082025).
Step 3: 3-Hydroxypropionyl-CoA => 3-Hydroxypropanoate. 3-Hydroxypropanoate + CoA <=> 3-Hydroxypropionyl-CoA + H2O (R03158, EC 3.1.2.4). Catalysed by 3-hydroxyisobutyryl-CoA hydrolase: HIBCH (117094723).
Step 4: 3-Hydroxypropanoate => 3-Oxopropanoate. Reaction R01608. No gene is listed for this step.
Step 5: 3-Oxopropanoate => Acetyl-CoA. 3-Oxopropanoate + CoA + NAD+ <=> Acetyl-CoA + CO2 + NADH + H+ (R00705, EC 1.2.1.18, 1.2.1.27). Catalysed by malonate-semialdehyde dehydrogenase (acetylating) / methylmalonate-semialdehyde dehydrogenase: ALDH6A1 (117069349). Alternatively: 3-Oxopropanoate + CoA + NADP+ <=> Acetyl-CoA + CO2 + NADPH + H+ (R00706, EC 1.2.1.18). Catalysed by malonate-semialdehyde dehydrogenase (acetylating) / methylmalonate-semialdehyde dehydrogenase: ALDH6A1.

[C4-dicarboxylic acid cycle, NAD - malic enzyme type (module M00171, partly present)]
Step 1: Phosphoenolpyruvate => Oxaloacetate. Reaction R00345. No gene is listed for this step.
Step 2: Oxaloacetate <=> L-Aspartate. L-Aspartate + 2-Oxoglutarate <=> Oxaloacetate + L-Glutamate (R00355, EC 2.6.1.1). Catalysed by aspartate aminotransferase, cytoplasmic: GOT1 (117068718), GOT1L1 (117092261); aspartate aminotransferase, mitochondrial: 117062085, GOT2 (117087885).
Step 3: L-Aspartate <=> Oxaloacetate. Reaction R00355 (GOT1, GOT1L1, 117062085, GOT2), as in step 2 of module M00171.
Step 4: Oxaloacetate <=> (S)-Malate. Reaction R00342 (MDH1, 117069587, MDH2, 117074680), as in step 10 of module M00009.
Step 5: (S)-Malate <=> Pyruvate. (S)-Malate + NAD+ <=> Pyruvate + CO2 + NADH + H+ (R00214, EC 1.1.1.38). Catalysed by malate dehydrogenase (oxaloacetate-decarboxylating): ME2 (117063895).
Step 6: Pyruvate <=> L-Alanine. L-Alanine + 2-Oxoglutarate <=> Pyruvate + L-Glutamate (R00258, EC 2.6.1.2). Catalysed by alanine transaminase: GPT (117079330), GPT2 (117087740).
Step 7: L-Alanine <=> Pyruvate. Reaction R00258 (GPT, GPT2), as in step 6 of module M00171.
Step 8: Pyruvate => Phosphoenolpyruvate. Reaction R00206. No gene is listed for this step.

[Further reactions]
- Crotonoyl-CoA <=> (S)-3-Hydroxybutanoyl-CoA. (S)-3-Hydroxybutanoyl-CoA <=> Crotonoyl-CoA + H2O (R03026, EC 4.2.1.17). Catalysed by enoyl-CoA hydratase: ECHS1.
- Acetoacetyl-CoA <=> Acetyl-CoA. 2 Acetyl-CoA <=> CoA + Acetoacetyl-CoA (R00238, EC 2.3.1.9). Catalysed by acetyl-CoA C-acetyltransferase: 117064789, ACAT1 (117081545), ACAT2 (117096926).
- (2S)-Ethylmalonyl-CoA <=> (2R)-Ethylmalonyl-CoA (R09979, EC 5.1.99.1). Catalysed by methylmalonyl-CoA/ethylmalonyl-CoA epimerase: MCEE.
- Pyruvate => Oxaloacetate. ATP + Pyruvate + HCO3- <=> ADP + Orthophosphate + Oxaloacetate (R00344, EC 6.4.1.1). Catalysed by pyruvate carboxylase: PC (117081547).
- D-Glycerate => 2-Phospho-D-glycerate. D-Glycerate + ATP <=> 2-Phospho-D-glycerate + ADP (R08572, EC 2.7.1.165). Catalysed by glycerate 2-kinase: GLYCTK (117082713).
- Acetate => Acetyl-CoA. ATP + Acetate + CoA <=> AMP + Diphosphate + Acetyl-CoA (R00235, EC 6.2.1.1). Catalysed by acetyl-CoA synthetase: ACSS1 (117068340), ACSS2 (117068682).
- Glycerone => Glycerone phosphate. ATP + Glycerone <=> ADP + Glycerone phosphate (R01011, EC 2.7.1.29). Catalysed by triose/dihydroxyacetone kinase / FAD-AMP lyase (cyclizing): TKFC (117079821).
- (S)-Malate <=> Pyruvate + CO2. (S)-Malate + NADP+ <=> Pyruvate + CO2 + NADPH + H+ (R00216, EC 1.1.1.40). Catalysed by malate dehydrogenase (oxaloacetate-decarboxylating)(NADP+): ME3 (117081157), ME1 (117097561).
- D-Ribose 5-phosphate <=> 5-Phospho-alpha-D-ribose 1-diphosphate. ATP + D-Ribose 5-phosphate <=> AMP + 5-Phospho-alpha-D-ribose 1-diphosphate (R01049, EC 2.7.6.1). Catalysed by ribose-phosphate pyrophosphokinase: 117063591, PRPS1L1 (117072512), PRPS1 (117077327), PRPS2 (117077407).
- 2-Oxoglutarate <=> L-Glutamate. L-Glutamate + NADP+ + H2O <=> 2-Oxoglutarate + Ammonia + NADPH + H+ (R00248, EC 1.4.1.3). Catalysed by glutamate dehydrogenase (NAD(P)+): 117065949, 117082370, 117082385, 117094679.
- Pyruvate => Acetyl-CoA. Pyruvate + CoA + NAD+ <=> Acetyl-CoA + CO2 + NADH + H+ (R00209, EC 1.2.1.104). Catalysed by pyruvate dehydrogenase E1 component subunit alpha: PDHA1 (117078518), PDHA2 (117086397); pyruvate dehydrogenase E1 component subunit beta: PDHB (117083059); dihydrolipoyl dehydrogenase: DLD; pyruvate dehydrogenase E2 component (dihydrolipoyllysine-residue acetyltransferase): DLAT (117065165).
- Butanoyl-CoA => Crotonoyl-CoA. Butanoyl-CoA + FAD <=> FADH2 + Crotonoyl-CoA (R01175, EC 1.3.3.6, 1.3.8.1). Catalysed by acyl-CoA oxidase: ACOX1, ACOX3; butyryl-CoA dehydrogenase: ACADS.
- 2-Oxoglutarate => Succinyl-CoA. 2-Oxoglutarate + CoA + NAD+ <=> Succinyl-CoA + CO2 + NADH + H+ (R08549, EC 1.2.1.105). Catalysed by 2-oxoglutarate dehydrogenase E1 component: OGDH, OGDHL; dihydrolipoyl dehydrogenase: DLD; 2-oxoglutarate dehydrogenase E2 component (dihydrolipoamide succinyltransferase): DLST.
- alpha-D-Glucose 6-phosphate <=> beta-D-Fructose 6-phosphate (R02740, EC 5.3.1.9). Catalysed by glucose-6-phosphate isomerase: GPI.
- L-Serine => Ammonia + Pyruvate. L-Serine <=> Pyruvate + Ammonia (R00220, EC 4.3.1.17, 4.3.1.19). Catalysed by L-serine/L-threonine ammonia-lyase: SDSL (117089357), SDS (117089359).
- Ammonia => Carbamoyl phosphate. 2 ATP + Ammonia + CO2 + H2O <=> 2 ADP + Orthophosphate + Carbamoyl phosphate (R00149, EC 6.3.4.16). Catalysed by carbamoyl-phosphate synthase (ammonia): CPS1 (117094576).
- D-Gluconic acid => 6-Phospho-D-gluconate. ATP + D-Gluconic acid <=> ADP + 6-Phospho-D-gluconate (R01737, EC 2.7.1.12). Catalysed by gluconokinase: IDNK (117098420).
- Formaldehyde => Formate. S-Formylglutathione + H2O <=> Formate + Glutathione (R00527, EC 3.1.2.12). Catalysed by S-formylglutathione hydrolase: ESD (117063274), 117095093.
- Formaldehyde => Formate. S-(Hydroxymethyl)glutathione + NAD+ <=> S-Formylglutathione + NADH + H+ (R06983, EC 1.1.1.284). Catalysed by S-(hydroxymethyl)glutathione dehydrogenase / alcohol dehydrogenase: ADH5 (117085705), 117093840.
- D-Glucono-1,5-lactone => D-Gluconic acid. D-Glucono-1,5-lactone + H2O <=> D-Gluconic acid (R01519, EC 3.1.1.17). Catalysed by gluconolactonase: RGN (117078053).

[Modules complete in this genome]
- Serine biosynthesis, glycerate-3P => serine (M00020)
- Citrate cycle, first carbon oxidation, oxaloacetate => 2-oxoglutarate (M00010)
- Citrate cycle, second carbon oxidation, 2-oxoglutarate => oxaloacetate (M00011)
- Glycolysis, core module involving three-carbon compounds (M00002)
- Pentose phosphate pathway (Pentose phosphate cycle) (M00004)
- PRPP biosynthesis, ribose-5P => PRPP (M00005)
- Pentose phosphate pathway, oxidative phase, glucose-6P => ribulose-5P (M00006)
- Glycolysis (Embden-Meyerhof pathway), glucose => pyruvate (M00001)
- Pentose phosphate pathway, non-oxidative phase, fructose-6P => ribose-5P (M00007)
- Citrate cycle (TCA cycle, Krebs cycle) (M00009)
- Propanoyl-CoA metabolism, propanoyl-CoA => succinyl-CoA (M00741)
- Glycine cleavage system (M00621)
- Pyruvate oxidation, pyruvate => acetyl-CoA (M00307)
